Reactions with no subsystem in Capnocytophaga sputigena
Subsystem of 1019.50 (emmamglass/PATHGENN), a genome-scale metabolic model of Capnocytophaga sputigena. It holds 84 reactions and 94 genes.
The model names genes by KEGG entries, such as salh:HMF8227_00894. These are probably homologs, not this organism's own genes.

1. Cyanoglycoside glucohydrolase, EC 3.2.1.21
   Cyanoglycoside + H2O <=> Cyanohydrin + D-Glucose  (cytosol)
   Genes: salh:HMF8227_00894 or bis:DXK01_002960 or cspu:CGC55_12170 or cspu:CGC55_08860

2. B-Galactosidase, EC 3.2.1.108, 3.2.1.23
   Galactose + D-Glucose => LACT + H2O  (cytosol)
   Genes: cspu:CGC55_08775 or cspu:CGC55_08130 or sur:STAUR_1759 or alus:STSP2_02529 or cspu:CGC55_10405 or cspu:CGC55_02660 or cspu:CGC55_10415

3. Pled, EC 2.7.7.65
   2 GTP <=> cdiGMP + 2 PPi + 2 H+  (cytosol)
   Genes: sbx:CA265_01480 or sua:Saut_1873 or nko:Niako_1300 or pek:FFJ24_001360 or mbu:Mbur_0878 or hebr:AEBR_0662 or paco:AACT_2886 or caby:Cabys_1654 or agi:FSB73_00360 or sat:SYN_00875

4. Dihydrolipoamide Dehydrogenase, EC 1.8.1.4
   Dihydrolipoamide + NAD <=> Lipoamide + NADH + H+  (cytosol)
   Genes: cspu:CGC55_01995 or cspu:CGC55_04190

5. PYRUVATEDECARB-RXN, EC 1.2.4.1
   Pyruvate + H+ + Lipoamide => S-Acetyldihydrolipoamide + CO2  (cytosol)
   Genes: cspu:CGC55_06730 or cspu:CGC55_02145

6. 3-Methyl-2-Oxobutanoate:Lipoamide Oxidoreductase(Decarboxylating And Acceptor-2-Methylpropanoylating), EC 1.2.4.4
   H+ + 3-Methyl-2-oxobutanoate + Lipoamide => S-(2-Methylpropionyl)-dihydrolipoamide + CO2  (cytosol)
   Genes: sta:STHERM_c19760 or apib:G8C43_03220

7. 2-oxoisovalerate dehydrogenase, putative / 3-methyl-2-oxobutanoate dehydrogenase, putative / branched-chain alpha-keto acid dehydrogenase E1 alpha subunit, putative, EC 1.2.4.4
   2-Oxo-3-methylvalerate + H+ + Lipoamide <=> S-(2-Methylbutanoyl)-dihydrolipoamide + CO2  (cytosol)
   Genes: sta:STHERM_c19760 or apib:G8C43_03220

8. (5-L-Glutamyl)-Peptide:Se-Methylselenocysteine 5-Glutamyltransferase, EC 2.3.2.2
   Se-Methylselenocysteine + (5-L-Glutamyl)-peptide <=> 5-L-Glutamyl-Se-methylselenocysteine + Peptide  (cytosol)
   Genes: cspu:CGC55_12865 or roo:G5S37_31785

9. gamma-glutamyltranspeptidase family protein, EC 2.3.2.2
   Leukotriene C4 + H2O <=> LTD4 + 2-Aminoglutaric acid  (cytosol)
   Genes: cspu:CGC55_12865 or roo:G5S37_31785

10. Gamma Glutamyl Beta Aminopropiononitrile Amidohydrolase
   2-Aminoglutaric acid + H+ + L-3-Cyanoalanine => gamma-Glutamyl-3-aminopropiononitrile + H2O + CO2  (cytosol)
   Genes: cspu:CGC55_12865 or roo:G5S37_31785

11. Protein N6 Octanoyl Lysine Sulfur Sulfurtransferase
   S-Adenosyl-L-methionine + 2 S + Protein N6-(octanoyl)lysine <=> L-Methionine + 5'-Deoxyadenosine + Protein N6-(lipoyl)lysine + H+  (cytosol)
   Genes: cspu:CGC55_02135 or saci:Sinac_3747

12. Protein biosynthesis
   0.5 L-Alanine + 0.25 L-Arginine + 0.5 L-Asparagine + 0.5 L-Aspartate + 0.05 L-Cysteine + 0.25 L-Glutamine + 0.5 L-Glutamate + 0.5 Glycine + 0.05 L-Histidine + 0.5 L-Isoleucine + 0.5 L-Leucine + 0.5 L-Lysine + 0.25 L-Methionine + 0.5 L-Phenylalanine + 0.25 L-Proline + 0.5 L-Serine + 0.5 L-Threonine + 0.05 L-Tryptophan + 0.25 L-Tyrosine + 0.5 L-Valine + H2O + 20 ATP => Protein biosynthesis + 20 ADP + 20 Phosphate  (cytosol)

13. Biomass Reaction
   0.4 Protein biosynthesis + 0.15 RNA transcription + 0.05 DNA replication + 0.05 Lipid + 0.2 Cofactor Pool + 20 H2O + 20 ATP => Biomass + 20 ADP + 20 Phosphate  (cytosol)

14. Aconitate Hydratase, Glyoxysome, EC 4.2.1.3
   Citrate <=> Isocitrate  (cytosol)
   Genes: hyf:DTO96_101282 or cspu:CGC55_10780

15. N-Acetylmuramoyl-Ala amidohydrolase, EC 3.5.1.28
   N-Acetylmuramoyl-Ala + H2O <=> N-Acetyl-D-muramoate + L-Alanine  (cytosol)
   Genes: bal:BACI_c52250 or cno:NT01CX_2157 or lys:LBYS11_15145 or strs:SSAL8618_05020 or psy:PCNPT3_02190 or ssr:SALIVB_1124 or roc:HF520_02550 or bst:GYO_0252 or cspu:CGC55_00460 or vas:GT360_13010

16. dTDPglucose 4-epimerase, EC 5.1.3.2
   dTDPglucose <=> dTDP-galactose  (cytosol)
   Genes: err:DVR09_13040 or add:HUW48_05120 or capn:CBG49_03865 or cspu:CGC55_07320

17. ATP:N-acetyl-D-hexosamine 1-phosphotransferase, EC 2.7.1.162
   N-Acetyl-D-hexosamine + ATP <=> 2-acetamido-2-deoxy-1-O-phosphonato-alpha-D-glucopyranose + ADP + H+  (cytosol)
   Genes: blf:BLIF_1690

18. ATP:N-acetyl-D-glucosamine 1-phosphotransferase, EC 2.7.1.162
   ATP + N-Acetyl-beta-D-glucosamine <=> ADP + H+ + 2-acetamido-2-deoxy-1-O-phosphonato-alpha-D-glucopyranose  (cytosol)
   Genes: mln:A9174_02015

19. O3-Acetyl-L-serine acetate-lyase (adding hydrogen sulfide), EC 2.5.1.47, 2.5.1.49
   H2S2O3 + O-Acetyl-L-serine + trdrd <=> Sulfite + Acetate + H+ + L-Cysteine + trdox  (cytosol)
   Genes: pfla:Pflav_073950 or capn:CBG49_10945

20. Hydrogen Sulfide Nadp Oxidoreductase
   3 H2O + NADP + H2S <=> NADPH + 5 H+ + Sulfite  (cytosol)
   Genes: mtun:MTUNDRAET4_0241.2 or cspu:CGC55_08670

21. Purine-Nucleoside:Phosphate Ribosyltransferase, EC 2.4.2.1
   Purine + Ribose 1-phosphate => Nebularine + Phosphate  (cytosol)
   Genes: cspu:CGC55_14105

22. 4-(phosphonooxy)threonine:NAD oxidoreductase, EC 1.1.1.262
   NAD + 4-(Phosphonooxy)-threonine => NADH + CO2 + 3-Amino-2-oxopropyl phosphate  (cytosol)
   Genes: cspu:CGC55_01675 or rhj:HZY79_12550

23. 2-dehydro-L-idonate:NADP+ 5-oxidoreductase, EC 1.1.1.274
   2-Dehydro-D-galactonate + NADP <=> 2,5-diketo-D-gluconate + NADPH + H+  (cytosol)
   Genes: capf:FOC45_03545

24. Alpha-Amylase, Amy3, Putative / 1,4-Alpha-D-Glucan Glucanohydrolase, Putative, EC 3.2.1.1
   Starch <=> Dextrin  (cytosol)
   Genes: cspu:CGC55_08075 or afl:Aflv_2188

25. ATP:adenylylsulfate 3'-phosphotransferase, EC 2.7.1.25
   ATP + Adenylylselenate <=> 3'-Phosphoadenylylselenate + ADP + H+  (cytosol)
   Genes: brk:CWS35_01960 or fer:FNB15_04195 or cdq:BOQ54_18705 or taz:TREAZ_1731 or brc:BCCGELA001_32535

26. Plastoquinol:oxidized-plastocyanin oxidoreductase, EC 1.10.9.1
   Plastoquinol-9 + 2 Oxidized plastocyanin <=> Plastoquinone A + 2 Reduced plastocyanin + 2 H+  (cytosol)
   Genes: chrs:EAG08_01405

27. Plastoquinol:oxidized-plastocyanin oxidoreductase, EC 1.10.9.1
   Plastoquinol-1 + 2 Oxidized plastocyanin <=> Plastoquinone-1 + 2 H+ + 2 Reduced plastocyanin  (cytosol)
   Genes: chrs:EAG08_01405

28. Atp:L-Selenomethione S-Adenosyltransferase, EC 2.5.1.6
   H2O + ATP + Selenomethionine <=> Se-Adenosylselenomethionine + Phosphate + PPi + H+  (cytosol)
   Genes: capn:CBG49_07045

29. tRNA-guanine:queuine tRNA-ribosyltransferase, EC 2.4.2.29
   Base Q + tRNA guanine <=> tRNA queuine + Guanine  (cytosol)
   Genes: cspu:CGC55_14025 or psf:PSE_3210

30. R05617_c
   14 Farnesylfarnesylgeraniol + 37 1-4-Dihydroxy-2-naphthoate <=> 27 CO2 + 14 PPi + 135 H+ + 47 2dmmq7  (cytosol)
   Genes: cspu:CGC55_08210

31. NADH:(quinone-acceptor) oxidoreductase, EC 1.6.5.2
   Vitamin K + NADH + H+ <=> Reduced Vitamin K + NAD  (cytosol)
   Genes: bcz:BCE33L3128

32. acetyl-CoA:phosphinothricin N-acetyltransferase, EC 2.3.1.183
   L-2-Amino-4-(hydroxymethylphosphinyl)butanoate + Acetyl-CoA <=> N-Acetylphinothricin + CoA + H+  (cytosol)
   Genes: vch:VCA0387

33. Fructokinase, EC 2.7.1.1, 2.7.1.4
   ATP + D-Fructose <=> ADP + H+ + D-fructose-6-phosphate  (cytosol)
   Genes: coc:Coch_0221

34. Monocarboxylic acid amide amidohydrolase, EC 3.5.1.4
   Monocarboxylic acid amide + H2O <=> NH3 + Carboxylic acid  (cytosol)
   Genes: lagg:B0E33_10030 or vei:Veis_0353

35. [enzyme]-S-sulfanylcysteine:tRNA-uridine sulfurtransferase(ATP-hydrolysing), EC 2.8.1.4
   tRNA uridine + C15812 + ATP <=> tRNA containing s2U + C15811 + PPi + AMP  (cytosol)
   Genes: cspu:CGC55_01595

36. UDP-N-acetyl-D-glucosamine:protein-O-beta-N-acetyl-D-glucosaminyl transferase, EC 2.4.1.255
   [Protein]-L-serine + UDP-N-acetylglucosamine <=> [Protein]-3-O-(N-acetyl-D-glucosaminyl)-L-serine + UDP  (cytosol)
   Genes: mfn:Ga0123462_2130 or bfz:BAU07_15440

37. tRNA containing 5-carboxymethylaminomethyl-2-thiouridine:oxygenoxidoreductase, EC 1.5.3.-
   tRNA containing cnm5s2U + H2O + O2 <=> tRNA containing 5-aminomethyl-2-thiouridine + H2O2 + Glyoxalate  (cytosol)
   Genes: laj:A0128_03585

38. S-adenosyl-L-methionine:tRNA 5-methylaminomethyl-2-thiouridinemethyltransferase, EC 2.1.1.61
   tRNA containing 5-aminomethyl-2-thiouridine + S-Adenosyl-L-methionine <=> tRNA containing 5-methylaminomethyl-2-thiouridylate + S-Adenosyl-homocysteine + H+  (cytosol)
   Genes: laj:A0128_03585

39. Udp Glucose Nad 6 Oxidoreductase
   H2O + NAD + UDP-glucose => NADH + 4 H+ + UDPglucuronate  (cytosol)
   Genes: cspu:CGC55_10375

40. 1.3.1.10-RXN, EC 1.3.1.104, 1.3.1.39
   Acyl-[acyl-carrier protein] + NADP <=> trans-2,3-Dehydroacyl-[acyl-carrier protein] + NADPH + H+  (cytosol)
   Genes: cspu:CGC55_12820

41. 3'(2'),5'-BISPHOSPHATE-NUCLEOTIDASE-RXN, EC 3.1.3.7
   H2O + Adenosine 3-5-bisphosphate => Phosphate + AMP  (cytosol)
   Genes: cspu:CGC55_00370 or dal:Dalk_2742 or kst:KSMBR1_2007

42. 4-O-beta-D-mannopyranosyl-D-glucopyranose:phosphate alpha-D-mannosyltransferase, EC 2.4.1.281
   D-Mannose1-phosphate + ALPHA-D-GLUCOSE => (Glc)1 (Man)1 + Phosphate  (cytosol)
   Genes: stq:Spith_0081

43. CTP:tRNA cytidylyltransferase, EC 2.7.7.72
   tRNA with a 3' cytidine + CTP <=> tRNA with a 3' CC + PPi + H+  (cytosol)
   Genes: gfo:GFO_2283 or hmo:HM1_1881

44. ATP:tRNA adenylyltransferase, EC 2.7.7.72
   tRNA with a 3' CC + ATP <=> tRNA with a 3' CCA end + PPi + H+  (cytosol)
   Genes: gfo:GFO_2283 or hmo:HM1_1881

45. L-Serine hydro-lyase (adding homocysteine), EC 4.2.1.22
   L-Serine + Selenohomocysteine <=> H2O + Selenocystathionine  (cytosol)
   Genes: cspu:CGC55_02905

46. DNA replication
   dATP + 0.5 dCTP + TTP + 0.5 dGTP + 4 ATP + H2O => DNA replication + 4 ADP + 4 Phosphate + PPi  (cytosol)

47. palmitoyl-UDP-glucosyltransferase (monoglucosyl)
   1,2-Diacyl-sn-glycerol dihexadecanoyl + UDP-glucose <=> Monoglucosyl-1,2 dipalmitoylglycerol + UDP  (cytosol)

48. Lipid composition
   0.005 Phosphatidylglycerophosphate ditetradecanoyl + 0.005 Phosphatidylglycerol dioctadecanoyl + 0.005 Diglucosyl-1,2 dipalmitoylglycerol + 0.005 Diglucosyl-1,2 dimyristoylglycerol + 0.005 Monoglucosyl-1,2 dimyristoylglycerol + 0.005 Phosphatidylglycerophosphate dihexadecanoyl + 0.005 Monoglucosyl-1,2 dipalmitoylglycerol => Lipid  (cytosol)

49. palmitoyl-UDP-glucosyltransferase (diglucosyl)
   UDP-glucose + Monoglucosyl-1,2 dipalmitoylglycerol <=> UDP + Diglucosyl-1,2 dipalmitoylglycerol  (cytosol)

50. diacylglycerol kinase (n-C14:0), EC 2.7.1.107
   1,2-Diacyl-sn-glycerol ditetradecanoyl + ATP <=> 1,2-ditetradecanoyl-sn-glycerol 3-phosphate + ADP  (cytosol)

51. CDP-Diacylglycerol pyrophostatase (n-C14:0), EC 3.6.1.26
   CDP-1,2-ditetradecanoylglycerol + H2O <=> CMP + H+ + 1,2-ditetradecanoyl-sn-glycerol 3-phosphate  (cytosol)

52. 1-tetradecanoyl-sn-glycerol 3-phosphate O-acyltransferase (n-C14:0), EC 2.3.1.51
   1-tetradecanoyl-sn-glycerol 3-phosphate + H+ + Myristoyl-ACP <=> 1,2-ditetradecanoyl-sn-glycerol 3-phosphate + ACP  (cytosol)

53. glycerol-3-phosphate acyltransferase (C14:0), EC 2.3.1.15
   Glycerol-3-phosphate + Myristoyl-ACP <=> 1-tetradecanoyl-sn-glycerol 3-phosphate + ACP  (cytosol)

54. RNA transcription
   0.5 CTP + 0.5 UTP + 2 ATP + 0.5 GTP + H2O => RNA transcription + 2 ADP + 2 Phosphate + PPi  (cytosol)

55. Protoporphyrinogen oxidase, EC 1.3.3.4
   3 O2 + 6 H+ + ProtoporphyrinogenIX <=> 6 H2O + Protoporphyrin  (cytosol)

56. protoporphyrinogen oxidase (anaerobic), EC 1.3.3.4
   3 Fumarate + ProtoporphyrinogenIX <=> 3 Succinate + Protoporphyrin  (cytosol)

57. rxn40643_c, EC 1.14.14.47
   3 Reduced-flavodoxins + 4 O2 + 2 L-Arginine + 4 H+ <=> 3 Oxidized-flavodoxins + 4 H2O + 2 Citrulline + 2 NO  (cytosol)

58. CDP-Diacylglycerol pyrophostatase (n-C16:0), EC 3.6.1.26
   CDP-1,2-dihexadecanoylglycerol + H2O <=> CMP + H+ + 1,2-dihexadecanoyl-sn-glycerol 3-phosphate  (cytosol)

59. Phospholipase A1 (phosphatidate, n-C16:0) (periplasm), EC 3.1.1.32
   1,2-dihexadecanoyl-sn-glycerol 3-phosphate + H2O <=> 2-hexadecanoyl-sn-glycerol 3-phosphate + H+ + Palmitate  (cytosol)

60. Lysophospholipase L2 (2-acylglycerophosphotidate, n-C16:0), EC 3.1.1.5
   H2O + 2-hexadecanoyl-sn-glycerol 3-phosphate <=> 2 H+ + Glycerol-3-phosphate + Palmitate  (cytosol)

61. Phosphatidylglycerol synthase (n-C18:0), EC 2.7.8.5
   CDP-1,2-dioctadecanoylglycerol + Glycerol-3-phosphate <=> Phosphatidylglycerophosphate dioctadecanoyl + CMP  (cytosol)

62. phosphatidylglycerol phosphate phosphatase (n-C18:0), EC 3.1.3.27
   H2O + Phosphatidylglycerophosphate dioctadecanoyl <=> Phosphate + H+ + Phosphatidylglycerol dioctadecanoyl  (cytosol)

63. Phosphatidylglycerol synthase (n-C16:0), EC 2.7.8.5
   CDP-1,2-dihexadecanoylglycerol + Glycerol-3-phosphate <=> Phosphatidylglycerophosphate dihexadecanoyl + CMP  (cytosol)

64. Lysophospholipase L1 (2-acylglycerophosphotidate, n-C18:0) (periplasm), EC 3.1.1.5
   H2O + 1-octadecanoyl-sn-glycerol 3-phosphate <=> H+ + Glycerol-3-phosphate + ocdca  (cytosol)

65. Phosphatidylglycerol synthase (n-C14:0), EC 2.7.8.5
   Glycerol-3-phosphate + CDP-1,2-ditetradecanoylglycerol <=> CMP + Phosphatidylglycerophosphate ditetradecanoyl  (cytosol)

66. Phospholipase A2 (phosphatidate, n-C18:0) (periplasm), EC 3.1.1.4
   1,2-dioctadecanoyl-sn-glycerol 3-phosphate + H2O <=> ocdca + 1-octadecanoyl-sn-glycerol 3-phosphate + 2 H+  (cytosol)

67. diacylglycerol kinase (n-C16:0), EC 2.7.1.107
   ATP + 1,2-Diacyl-sn-glycerol dihexadecanoyl <=> ADP + 1,2-dihexadecanoyl-sn-glycerol 3-phosphate  (cytosol)

68. Lumped Isoleucine Synthesis, EC 1.1.1.86, 4.2.1.9
   NADPH + H+ + 2-Aceto-2-hydroxybutanoate <=> H2O + NADP + 3MOP  (cytosol)

69. Hydrogen selenide:NADP+ oxidoreductase, EC 1.8.1.2
   3 H2O + 3 NADPH + Selenide <=> 3 NADP + 10 H+ + Selenite  (cytosol)

70. Cofactor Pool
   0.005 Mn2+ + 0.005 Na+ + 0.005 K+ + 0.005 BIOT + 0.005 PAN + 0.005 Pyridoxol + 0.005 Folate + 0.005 Nicotinamide + 0.005 ABEE + 0.005 Riboflavin + 0.005 Thiamin + 0.005 Co2+ + 0.005 Mg + 0.005 Ca2+ + 0.005 Fe2+ + 0.005 Cl- + 0.005 Acetyl-CoA + 0.0005 CoA + 0.0005 FAD + 0.005 NAD + 0.005 NADH + 0.005 NADP + 0.005 NADPH + 0.005 ATP + 0.005 ADP + 0.5 Phosphate + 0.005 PPi + 0.005 GTP + 0.005 GDP => Cofactor Pool  (cytosol)

71. Sodium Pump, EC 3.6.3.9, 7.2.2.l
   H2O [extracellular] + ATP [cytosol] + 2 K+ [extracellular] + 3 Na+ [extracellular] <=> ADP [cytosol] + Phosphate [cytosol] + H+ [cytosol] + 2 K+ [cytosol] + 3 Na+ [cytosol]

72. myristoyl-UDP-glucosyltransferase (monoglucosyl)
   UDP-glucose + 1,2-Diacyl-sn-glycerol ditetradecanoyl <=> UDP + Monoglucosyl-1,2 dimyristoylglycerol  (cytosol)

73. myristoyl-UDP-glucosyltransferase (diglucosyl)
   UDP-glucose + Monoglucosyl-1,2 dimyristoylglycerol <=> UDP + Diglucosyl-1,2 dimyristoylglycerol  (cytosol)

74. CDP-Diacylglycerol pyrophostatase (n-C18:0), EC 3.6.1.26
   CDP-1,2-dioctadecanoylglycerol + H2O <=> CMP + H+ + 1,2-dioctadecanoyl-sn-glycerol 3-phosphate  (cytosol)

75. rxn41598_c, EC 1.18.6.2
   40 H2O + 40 ATP + N2 + 12 Reduced-ferredoxins <=> 40 ADP + 40 Phosphate + 2 NH3 + 26 H+ + 3 H2 + 12 Oxidized-ferredoxins  (cytosol)

76. hydrogen:NAD+, ferredoxin oxidoreductase, EC 1.12.1.4
   NAD + 2 Oxidizedferredoxin + 2 H2 <=> NADH + 3 H+ + 2 Reducedferredoxin  (cytosol)

77. Cytochrome C Oxidase, EC 1.7.2.1, 1.9.3.1
   O2 + 4 H+ + 4 Cytochrome c2+ <=> 2 H2O + 4 Cytochrome c3+  (cytosol)
   Genes: bcai:K788_0004066 or adi:B5T_01138 or hhy:Halhy_4875

78. Nitrite:(acceptor) oxidoreductase, EC 1.7.99.4
   H2O + Nitrite + 2 Cytochrome c3+ <=> Nitrate + 3 H+ + 2 Cytochrome c2+  (cytosol)
   Genes: capf:FOC45_06310

79. Ferrocytochrome C Oxygen Oxidoreductase
   3 O2 + 12 H+ + 4 Cytochrome c2+ <=> 6 H2O + 4 Cytochrome c3+  (cytosol)

80. Acetyl-Coa Carboxylase (Biotin-Dependent), EC 6.4.1.2
   Carboxybiotin-carboxyl-carrier protein + Acetyl-CoA <=> Holo-[carboxylase] + Malonyl-CoA  (cytosol)
   Genes: cspu:CGC55_04650 or cspu:CGC55_07750

81. fatty acid synthase (n-C8:0), lumped reaction
   6 NADPH + Acetyl-CoA + 8 H+ + 3 Malonyl-CoA => 2 H2O + 6 NADP + 4 CoA + 3 CO2 + octanoate  (cytosol)

82. B-Ketoacyl Synthetase (Octadecanoate)
   16 NADPH + Acetyl-CoA + 23 H+ + 8 Malonyl-CoA => 7 H2O + 16 NADP + 9 CoA + 8 CO2 + ocdca  (cytosol)

83. B-Ketoacyl Synthetase (Palmitate, N-C16:0)
   14 NADPH + Acetyl-CoA + 20 H+ + 7 Malonyl-CoA => 6 H2O + 14 NADP + 8 CoA + 7 CO2 + Palmitate  (cytosol)

84. biotin carboxylase, EC 6.3.4.14
   ATP + H2CO3 + Holo-[carboxylase] <=> ADP + Phosphate + H+ + Carboxybiotin-carboxyl-carrier protein  (cytosol)
   Genes: capn:CBG49_13175

Genes: salh:HMF8227_00894, bis:DXK01_002960, cspu:CGC55_12170, cspu:CGC55_08860, sbx:CA265_01480, sua:Saut_1873, nko:Niako_1300, pek:FFJ24_001360, mbu:Mbur_0878, hebr:AEBR_0662, paco:AACT_2886, caby:Cabys_1654, agi:FSB73_00360, sat:SYN_00875, cspu:CGC55_01995, cspu:CGC55_04190, cspu:CGC55_12865, roo:G5S37_31785, cspu:CGC55_02135, saci:Sinac_3747, hyf:DTO96_101282, cspu:CGC55_10780, bal:BACI_c52250, cno:NT01CX_2157, lys:LBYS11_15145, strs:SSAL8618_05020, psy:PCNPT3_02190, ssr:SALIVB_1124, roc:HF520_02550, bst:GYO_0252, cspu:CGC55_00460, vas:GT360_13010, err:DVR09_13040, add:HUW48_05120, capn:CBG49_03865, cspu:CGC55_07320, cspu:CGC55_08775, cspu:CGC55_08130, sur:STAUR_1759, alus:STSP2_02529, cspu:CGC55_10405, cspu:CGC55_02660, cspu:CGC55_10415, bcai:K788_0004066, adi:B5T_01138, hhy:Halhy_4875, capf:FOC45_06310, blf:BLIF_1690, pfla:Pflav_073950, capn:CBG49_10945, mln:A9174_02015, cspu:CGC55_14105, cspu:CGC55_01675, rhj:HZY79_12550, capf:FOC45_03545, mtun:MTUNDRAET4_0241.2, cspu:CGC55_08670, cspu:CGC55_08075, afl:Aflv_2188, brk:CWS35_01960, fer:FNB15_04195, cdq:BOQ54_18705, taz:TREAZ_1731, brc:BCCGELA001_32535, cspu:CGC55_04650, cspu:CGC55_07750, cspu:CGC55_06730, cspu:CGC55_02145, chrs:EAG08_01405, capn:CBG49_07045, cspu:CGC55_14025, psf:PSE_3210, cspu:CGC55_08210, bcz:BCE33L3128, vch:VCA0387, sta:STHERM_c19760, apib:G8C43_03220, coc:Coch_0221, lagg:B0E33_10030, vei:Veis_0353, cspu:CGC55_01595, mfn:Ga0123462_2130, bfz:BAU07_15440, laj:A0128_03585, cspu:CGC55_10375, cspu:CGC55_12820, cspu:CGC55_00370, dal:Dalk_2742, kst:KSMBR1_2007, stq:Spith_0081, capn:CBG49_13175, gfo:GFO_2283, hmo:HM1_1881, cspu:CGC55_02905